RA4 (SystemsBioinformatics/pub-data): Carbon fixation pathways in prokaryotes
Organism: Pseudomonas putida KT2440
3 reactions and 3 genes.

1. succinyl-CoA:(S)-malate CoA-transferase (R00406), EC 2.8.3.22
   Succinyl-CoA + (S)-Malate <=> Succinate + L-Malyl-CoA  (system)
   Genes: PP_0159

2. fumarate CoM:CoB oxidoreductase (succinate forming) (R10660), EC 1.3.4.1
   Fumarate + Coenzyme M + Coenzyme B <=> Succinate + Coenzyme M 7-mercaptoheptanoylthreonine-phosphate heterodisulfide  (system)
   Genes: PP_0311

3. 2-methylfumaryl-CoA 1,4-CoA-mutase (R09283), EC 5.4.1.3
   2-Methylfumaryl-CoA <=> 3-Methylfumaryl-CoA  (system)
   Genes: PP_3393

Genes: PP_0159, PP_3393, PP_0311